A KEGG organism pathway
Organism: Sphingomonas sp. NIC1 (Prokaryotes > Bacteria > Alphaproteobacteria > Sphingomonas)
Genes are placed on KEGG's reference pathway by orthology. The organism may not use every step.

[Reaction sequence 1]
Step 1: Acetyl-[acyl-carrier protein] + Malonyl-[acyl-carrier protein] => Acetoacetyl-[acp]. Acetyl-[acyl-carrier protein] + Malonyl-[acyl-carrier protein] <=> Acetoacetyl-[acp] + CO2 + Acyl-carrier protein (R04355, EC 2.3.1.179). Catalysed by 3-oxoacyl-[acyl-carrier-protein] synthase II: A7E77_00515.
Step 2: Acetoacetyl-[acp] <=> (3R)-3-Hydroxybutanoyl-[acyl-carrier protein]. (3R)-3-Hydroxybutanoyl-[acyl-carrier protein] + NADP+ <=> Acetoacetyl-[acp] + NADPH + H+ (R04533, EC 1.1.1.100). Catalysed by 3-oxoacyl-[acyl-carrier protein] reductase: A7E77_00525, A7E77_03830, A7E77_10940.
Step 3: (3R)-3-Hydroxybutanoyl-[acyl-carrier protein] <=> But-2-enoyl-[acyl-carrier protein]. (3R)-3-Hydroxybutanoyl-[acyl-carrier protein] <=> But-2-enoyl-[acyl-carrier protein] + H2O (R04428, EC 4.2.1.59). Catalysed by 3-hydroxyacyl-[acyl-carrier-protein] dehydratase: A7E77_13515.
Step 4: But-2-enoyl-[acyl-carrier protein] <=> Butyryl-[acp]. Butyryl-[acp] + NAD+ <=> But-2-enoyl-[acyl-carrier protein] + NADH + H+ (R04429, EC 1.3.1.9). Catalysed by enoyl-[acyl-carrier protein] reductase I: A7E77_04795; enoyl-[acyl-carrier protein] reductase II: A7E77_08030. Alternatively: Butyryl-[acp] + NADP+ <=> But-2-enoyl-[acyl-carrier protein] + NADPH + H+ (R04430, EC 1.3.1.10). Catalysed by enoyl-[acyl-carrier protein] reductase I: A7E77_04795.
Step 5: Butyryl-[acp] + Malonyl-[acyl-carrier protein] => 3-Oxohexanoyl-[acp]. Butyryl-[acp] + Malonyl-[acyl-carrier protein] <=> 3-Oxohexanoyl-[acp] + CO2 + Acyl-carrier protein (R04952, EC 2.3.1.179). Catalysed by 3-oxoacyl-[acyl-carrier-protein] synthase II: A7E77_00515.
Step 6: 3-Oxohexanoyl-[acp] <=> (3R)-3-Hydroxyhexanoyl-[acyl-carrier protein]. (3R)-3-Hydroxyhexanoyl-[acyl-carrier protein] + NADP+ <=> 3-Oxohexanoyl-[acp] + NADPH + H+ (R04953, EC 1.1.1.100). Catalysed by 3-oxoacyl-[acyl-carrier protein] reductase: A7E77_00525, A7E77_03830, A7E77_10940.
Step 7: (3R)-3-Hydroxyhexanoyl-[acyl-carrier protein] <=> trans-Hex-2-enoyl-[acp]. (3R)-3-Hydroxyhexanoyl-[acyl-carrier protein] <=> trans-Hex-2-enoyl-[acp] + H2O (R04954, EC 4.2.1.59). Catalysed by 3-hydroxyacyl-[acyl-carrier-protein] dehydratase: A7E77_13515.
Step 8: trans-Hex-2-enoyl-[acp] <=> Hexanoyl-[acp]. Hexanoyl-[acp] + NAD+ <=> trans-Hex-2-enoyl-[acp] + NADH + H+ (R04955, EC 1.3.1.9). Catalysed by enoyl-[acyl-carrier protein] reductase I: A7E77_04795; enoyl-[acyl-carrier protein] reductase II: A7E77_08030. Alternatively: Hexanoyl-[acp] + NADP+ <=> trans-Hex-2-enoyl-[acp] + NADPH + H+ (R04956, EC 1.3.1.10). Catalysed by enoyl-[acyl-carrier protein] reductase I: A7E77_04795.
Step 9: Hexanoyl-[acp] + Malonyl-[acyl-carrier protein] => 3-Oxooctanoyl-[acp]. Hexanoyl-[acp] + Malonyl-[acyl-carrier protein] <=> 3-Oxooctanoyl-[acp] + CO2 + Acyl-carrier protein (R04957, EC 2.3.1.179). Catalysed by 3-oxoacyl-[acyl-carrier-protein] synthase II: A7E77_00515.
Step 10: 3-Oxooctanoyl-[acp] <=> (3R)-3-Hydroxyoctanoyl-[acyl-carrier protein]. (3R)-3-Hydroxyoctanoyl-[acyl-carrier protein] + NADP+ <=> 3-Oxooctanoyl-[acp] + NADPH + H+ (R04536, EC 1.1.1.100). Catalysed by 3-oxoacyl-[acyl-carrier protein] reductase: A7E77_00525, A7E77_03830, A7E77_10940.
Step 11: (3R)-3-Hydroxyoctanoyl-[acyl-carrier protein] <=> trans-Oct-2-enoyl-[acp]. (3R)-3-Hydroxyoctanoyl-[acyl-carrier protein] <=> trans-Oct-2-enoyl-[acp] + H2O (R04537, EC 4.2.1.59). Catalysed by 3-hydroxyacyl-[acyl-carrier-protein] dehydratase: A7E77_13515.
Step 12: trans-Oct-2-enoyl-[acp] <=> Octanoyl-[acp]. Octanoyl-[acp] + NAD+ <=> trans-Oct-2-enoyl-[acp] + NADH + H+ (R04958, EC 1.3.1.9). Catalysed by enoyl-[acyl-carrier protein] reductase I: A7E77_04795; enoyl-[acyl-carrier protein] reductase II: A7E77_08030. Alternatively: Octanoyl-[acp] + NADP+ <=> trans-Oct-2-enoyl-[acp] + NADPH + H+ (R04959, EC 1.3.1.10). Catalysed by enoyl-[acyl-carrier protein] reductase I: A7E77_04795.
Step 13: Octanoyl-[acp] + Malonyl-[acyl-carrier protein] => 3-Oxodecanoyl-[acp]. Octanoyl-[acp] + Malonyl-[acyl-carrier protein] <=> 3-Oxodecanoyl-[acp] + CO2 + Acyl-carrier protein (R04960, EC 2.3.1.179). Catalysed by 3-oxoacyl-[acyl-carrier-protein] synthase II: A7E77_00515.
Step 14: 3-Oxodecanoyl-[acp] <=> (3R)-3-Hydroxydecanoyl-[acyl-carrier protein]. (3R)-3-Hydroxydecanoyl-[acyl-carrier protein] + NADP+ <=> 3-Oxodecanoyl-[acp] + NADPH (R04534, EC 1.1.1.100). Catalysed by 3-oxoacyl-[acyl-carrier protein] reductase: A7E77_00525, A7E77_03830, A7E77_10940.
Step 15: (3R)-3-Hydroxydecanoyl-[acyl-carrier protein] <=> trans-Dec-2-enoyl-[acp]. (3R)-3-Hydroxydecanoyl-[acyl-carrier protein] <=> trans-Dec-2-enoyl-[acp] + H2O (R04535, EC 4.2.1.59). Catalysed by 3-hydroxyacyl-[acyl-carrier-protein] dehydratase: A7E77_13515.
Step 16: trans-Dec-2-enoyl-[acp] <=> Decanoyl-[acp]. Decanoyl-[acp] + NAD+ <=> trans-Dec-2-enoyl-[acp] + NADH + H+ (R04961, EC 1.3.1.9). Catalysed by enoyl-[acyl-carrier protein] reductase I: A7E77_04795; enoyl-[acyl-carrier protein] reductase II: A7E77_08030. Alternatively: Decanoyl-[acp] + NADP+ <=> trans-Dec-2-enoyl-[acp] + NADPH + H+ (R04962, EC 1.3.1.10). Catalysed by enoyl-[acyl-carrier protein] reductase I: A7E77_04795.
Step 17: Decanoyl-[acp] + Malonyl-[acyl-carrier protein] => 3-Oxododecanoyl-[acp]. Decanoyl-[acp] + Malonyl-[acyl-carrier protein] <=> 3-Oxododecanoyl-[acp] + CO2 + Acyl-carrier protein (R04963, EC 2.3.1.179). Catalysed by 3-oxoacyl-[acyl-carrier-protein] synthase II: A7E77_00515.
Step 18: 3-Oxododecanoyl-[acp] <=> (3R)-3-Hydroxydodecanoyl-[acyl-carrier protein]. (3R)-3-Hydroxydodecanoyl-[acyl-carrier protein] + NADP+ <=> 3-Oxododecanoyl-[acp] + NADPH + H+ (R04964, EC 1.1.1.100). Catalysed by 3-oxoacyl-[acyl-carrier protein] reductase: A7E77_00525, A7E77_03830, A7E77_10940.
Step 19: (3R)-3-Hydroxydodecanoyl-[acyl-carrier protein] <=> trans-Dodec-2-enoyl-[acp]. (3R)-3-Hydroxydodecanoyl-[acyl-carrier protein] <=> trans-Dodec-2-enoyl-[acp] + H2O (R04965, EC 4.2.1.59). Catalysed by 3-hydroxyacyl-[acyl-carrier-protein] dehydratase: A7E77_13515.
Step 20: trans-Dodec-2-enoyl-[acp] <=> Dodecanoyl-[acyl-carrier protein]. Dodecanoyl-[acyl-carrier protein] + NAD+ <=> trans-Dodec-2-enoyl-[acp] + NADH + H+ (R04724, EC 1.3.1.9). Catalysed by enoyl-[acyl-carrier protein] reductase I: A7E77_04795; enoyl-[acyl-carrier protein] reductase II: A7E77_08030. Alternatively: Dodecanoyl-[acyl-carrier protein] + NADP+ <=> trans-Dodec-2-enoyl-[acp] + NADPH + H+ (R04725, EC 1.3.1.10). Catalysed by enoyl-[acyl-carrier protein] reductase I: A7E77_04795.
Step 21: Dodecanoyl-[acyl-carrier protein] + Malonyl-[acyl-carrier protein] => 3-Oxotetradecanoyl-[acp]. Dodecanoyl-[acyl-carrier protein] + Malonyl-[acyl-carrier protein] <=> 3-Oxotetradecanoyl-[acp] + CO2 + Acyl-carrier protein (R04726, EC 2.3.1.179). Catalysed by 3-oxoacyl-[acyl-carrier-protein] synthase II: A7E77_00515.
Step 22: 3-Oxotetradecanoyl-[acp] <=> (3R)-3-Hydroxytetradecanoyl-[acyl-carrier protein]. (3R)-3-Hydroxytetradecanoyl-[acyl-carrier protein] + NADP+ <=> 3-Oxotetradecanoyl-[acp] + NADPH + H+ (R04566, EC 1.1.1.100). Catalysed by 3-oxoacyl-[acyl-carrier protein] reductase: A7E77_00525, A7E77_03830, A7E77_10940.
Step 23: (3R)-3-Hydroxytetradecanoyl-[acyl-carrier protein] <=> trans-Tetradec-2-enoyl-[acp]. (3R)-3-Hydroxytetradecanoyl-[acyl-carrier protein] <=> trans-Tetradec-2-enoyl-[acp] + H2O (R04568, EC 4.2.1.59). Catalysed by 3-hydroxyacyl-[acyl-carrier-protein] dehydratase: A7E77_13515.
Step 24: trans-Tetradec-2-enoyl-[acp] <=> Tetradecanoyl-[acp]. Tetradecanoyl-[acp] + NAD+ <=> trans-Tetradec-2-enoyl-[acp] + NADH + H+ (R04966, EC 1.3.1.9). Catalysed by enoyl-[acyl-carrier protein] reductase I: A7E77_04795; enoyl-[acyl-carrier protein] reductase II: A7E77_08030. Alternatively: Tetradecanoyl-[acp] + NADP+ <=> trans-Tetradec-2-enoyl-[acp] + NADPH + H+ (R04967, EC 1.3.1.10). Catalysed by enoyl-[acyl-carrier protein] reductase I: A7E77_04795.
Step 25: Tetradecanoyl-[acp] + Malonyl-[acyl-carrier protein] => 3-Oxohexadecanoyl-[acp]. Tetradecanoyl-[acp] + Malonyl-[acyl-carrier protein] <=> 3-Oxohexadecanoyl-[acp] + CO2 + Acyl-carrier protein (R04968, EC 2.3.1.179). Catalysed by 3-oxoacyl-[acyl-carrier-protein] synthase II: A7E77_00515.
Step 26: 3-Oxohexadecanoyl-[acp] <=> (3R)-3-Hydroxypalmitoyl-[acyl-carrier protein]. (3R)-3-Hydroxypalmitoyl-[acyl-carrier protein] + NADP+ <=> 3-Oxohexadecanoyl-[acp] + NADPH + H+ (R04543, EC 1.1.1.100). Catalysed by 3-oxoacyl-[acyl-carrier protein] reductase: A7E77_00525, A7E77_03830, A7E77_10940.
Step 27: (3R)-3-Hydroxypalmitoyl-[acyl-carrier protein] <=> trans-Hexadec-2-enoyl-[acp]. (3R)-3-Hydroxypalmitoyl-[acyl-carrier protein] <=> trans-Hexadec-2-enoyl-[acp] + H2O (R04544, EC 4.2.1.59). Catalysed by 3-hydroxyacyl-[acyl-carrier-protein] dehydratase: A7E77_13515.
Step 28: trans-Hexadec-2-enoyl-[acp] <=> Hexadecanoyl-[acp]. Hexadecanoyl-[acp] + NAD+ <=> trans-Hexadec-2-enoyl-[acp] + NADH + H+ (R04969, EC 1.3.1.9). Catalysed by enoyl-[acyl-carrier protein] reductase I: A7E77_04795; enoyl-[acyl-carrier protein] reductase II: A7E77_08030. Alternatively: Hexadecanoyl-[acp] + NADP+ <=> trans-Hexadec-2-enoyl-[acp] + NADPH + H+ (R04970, EC 1.3.1.10). Catalysed by enoyl-[acyl-carrier protein] reductase I: A7E77_04795.

[Reaction sequence 2 (genes listed for only part of it)]
Step 1: Acetyl-CoA <=> Malonyl-CoA. ATP + Acetyl-CoA + HCO3- <=> ADP + Orthophosphate + Malonyl-CoA (R00742, EC 6.4.1.2). Catalysed by acetyl-CoA carboxylase, biotin carboxylase subunit: A7E77_10110; acetyl-CoA carboxylase carboxyl transferase subunit alpha: A7E77_14225; acetyl-CoA carboxylase carboxyl transferase subunit beta: A7E77_14105; acetyl-CoA carboxylase biotin carboxyl carrier protein: A7E77_10115.
Step 2: Malonyl-CoA => Malonyl-[acyl-carrier protein]. Malonyl-CoA + Acyl-carrier protein <=> CoA + Malonyl-[acyl-carrier protein] (R01626, EC 2.3.1.39). Catalysed by [acyl-carrier-protein] S-malonyltransferase: A7E77_00535.
Step 3: From the substrate of step 1: Acetyl-CoA => Acetyl-[acyl-carrier protein]. Reaction R01624. No gene is listed for this step.
Step 4: Acetyl-[acyl-carrier protein] + Malonyl-[acyl-carrier protein] => Acetoacetyl-[acp]. Reaction R04355 (A7E77_00515), as in step 1 of reaction sequence 1.
Alternative to steps 3-4: Acetyl-CoA + Malonyl-[acyl-carrier protein] => Acetoacetyl-[acp]. Acetyl-CoA + Malonyl-[acyl-carrier protein] <=> Acetoacetyl-[acp] + CoA + CO2 (R10707, EC 2.3.1.180). Catalysed by 3-oxoacyl-[acyl-carrier-protein] synthase III: A7E77_08375.

[Further reactions]
Hexadecanoic acid => Palmitoyl-CoA. ATP + Hexadecanoic acid + CoA <=> AMP + Palmitoyl-CoA + Diphosphate (R01280, EC 6.2.1.3). Catalysed by long-chain-fatty-acid---CoA ligase: A7E77_13105, A7E77_14485.
Acyl-[acyl-carrier protein] + Malonyl-[acyl-carrier protein] => 3-Oxoacyl-[acyl-carrier protein]. Acyl-[acyl-carrier protein] + Malonyl-[acyl-carrier protein] <=> 3-Oxoacyl-[acyl-carrier protein] + CO2 + Acyl-carrier protein (R02768, EC 2.3.1.179). Catalysed by 3-oxoacyl-[acyl-carrier-protein] synthase II: A7E77_00515.
3-Oxoacyl-[acyl-carrier protein] <=> (3R)-3-Hydroxyacyl-[acyl-carrier protein]. (3R)-3-Hydroxyacyl-[acyl-carrier protein] + NADP+ <=> 3-Oxoacyl-[acyl-carrier protein] + NADPH + H+ (R02767, EC 1.1.1.100). Catalysed by 3-oxoacyl-[acyl-carrier protein] reductase: A7E77_00525, A7E77_03830, A7E77_10940.
(3R)-3-Hydroxyacyl-[acyl-carrier protein] <=> trans-2,3-Dehydroacyl-[acyl-carrier protein]. (3R)-3-Hydroxyacyl-[acyl-carrier protein] <=> trans-2,3-Dehydroacyl-[acyl-carrier protein] + H2O (R10208, EC 4.2.1.59). Catalysed by 3-hydroxyacyl-[acyl-carrier-protein] dehydratase: A7E77_13515.
trans-2,3-Dehydroacyl-[acyl-carrier protein] <=> Acyl-[acyl-carrier protein]. Acyl-[acyl-carrier protein] + NAD+ <=> trans-2,3-Dehydroacyl-[acyl-carrier protein] + NADH + H+ (R01403, EC 1.3.1.9). Catalysed by enoyl-[acyl-carrier protein] reductase I: A7E77_04795; enoyl-[acyl-carrier protein] reductase II: A7E77_08030.
trans-2,3-Dehydroacyl-[acyl-carrier protein] <=> Acyl-[acyl-carrier protein]. Acyl-[acyl-carrier protein] + NADP+ <=> trans-2,3-Dehydroacyl-[acyl-carrier protein] + NADPH + H+ (R01404, EC 1.3.1.10). Catalysed by enoyl-[acyl-carrier protein] reductase I: A7E77_04795.
Hexadecanoyl-[acp] + Malonyl-[acyl-carrier protein] => 3-Oxostearoyl-[acp]. Hexadecanoyl-[acp] + Malonyl-[acyl-carrier protein] <=> 3-Oxostearoyl-[acp] + Acyl-carrier protein + CO2 (R07762, EC 2.3.1.179). Catalysed by 3-oxoacyl-[acyl-carrier-protein] synthase II: A7E77_00515.
3-Oxostearoyl-[acp] <=> (3R)-3-Hydroxyoctadecanoyl-[acyl-carrier protein]. 3-Oxostearoyl-[acp] + NADPH + H+ <=> (3R)-3-Hydroxyoctadecanoyl-[acyl-carrier protein] + NADP+ (R07763, EC 1.1.1.100). Catalysed by 3-oxoacyl-[acyl-carrier protein] reductase: A7E77_00525, A7E77_03830, A7E77_10940.
(3R)-3-Hydroxyoctadecanoyl-[acyl-carrier protein] <=> (2E)-Octadecenoyl-[acp]. (3R)-3-Hydroxyoctadecanoyl-[acyl-carrier protein] <=> (2E)-Octadecenoyl-[acp] + H2O (R07764, EC 2.3.1.-, 4.2.1.-). Catalysed by 3-hydroxyacyl-[acyl-carrier-protein] dehydratase: A7E77_13515.
(2E)-Octadecenoyl-[acp] <=> Octadecanoyl-[acyl-carrier protein]. (2E)-Octadecenoyl-[acp] + NADH + H+ <=> Octadecanoyl-[acyl-carrier protein] + NAD+ (R07765, EC 1.3.1.9). Catalysed by enoyl-[acyl-carrier protein] reductase I: A7E77_04795; enoyl-[acyl-carrier protein] reductase II: A7E77_08030.
Long-chain fatty acid => Long-chain acyl-CoA. ATP + Long-chain fatty acid + CoA <=> AMP + Diphosphate + Long-chain acyl-CoA (R00390, EC 6.2.1.3). Catalysed by long-chain-fatty-acid---CoA ligase: A7E77_13105, A7E77_14485.

[Other genes on the map]
A7E77_00520: acyl carrier protein [K02078]
A7E77_12755: phosphopantetheine-binding protein [K02078]

[Compounds on the reference map, across all species]
Acetyl-CoA; Malonyl-CoA; Palmitoyl-CoA; Acyl-[acyl-carrier protein]; Acyl-carrier protein; Hexadecanoic acid; Malonate; Long-chain fatty acid; 3-Oxoacyl-[acyl-carrier protein]; trans-2,3-Dehydroacyl-[acyl-carrier protein]; (9Z)-Octadecenoic acid; Oleoyl-[acyl-carrier protein]; Malonyl-[acyl-carrier protein]; (3R)-3-Hydroxyacyl-[acyl-carrier protein]; Octadecanoic acid; Decanoic acid; Dodecanoic acid; Long-chain acyl-CoA; Acetyl-[acyl-carrier protein]; Octadecanoyl-[acyl-carrier protein]; cis-Dec-3-enoyl-[acp]; But-2-enoyl-[acyl-carrier protein]; (3R)-3-Hydroxybutanoyl-[acyl-carrier protein]; (3R)-3-Hydroxydecanoyl-[acyl-carrier protein]; (3R)-3-Hydroxyoctanoyl-[acyl-carrier protein]; (3R)-3-Hydroxypalmitoyl-[acyl-carrier protein]; (3R)-3-Hydroxytetradecanoyl-[acyl-carrier protein]; Dodecanoyl-[acyl-carrier protein]; Acetoacetyl-[acp]; Butyryl-[acp]; 3-Oxohexanoyl-[acp]; (3R)-3-Hydroxyhexanoyl-[acyl-carrier protein]; trans-Hex-2-enoyl-[acp]; Hexanoyl-[acp]; 3-Oxooctanoyl-[acp]; trans-Oct-2-enoyl-[acp]; Octanoyl-[acp]; 3-Oxodecanoyl-[acp]; trans-Dec-2-enoyl-[acp]; Decanoyl-[acp]; 3-Oxododecanoyl-[acp]; (3R)-3-Hydroxydodecanoyl-[acyl-carrier protein]; trans-Dodec-2-enoyl-[acp]; 3-Oxotetradecanoyl-[acp]; trans-Tetradec-2-enoyl-[acp]; Tetradecanoyl-[acp]; 3-Oxohexadecanoyl-[acp]; trans-Hexadec-2-enoyl-[acp]; Hexadecanoyl-[acp]; Octanoic acid; Tetradecanoic acid; (9Z)-Hexadecenoic acid; 3-Oxostearoyl-[acp]; (3R)-3-Hydroxyoctadecanoyl-[acyl-carrier protein]; (2E)-Octadecenoyl-[acp]; Hexadecenoyl-[acyl-carrier protein]; Long-chain acyl-[acyl-carrier protein]; n-7 Unsaturated acyl-[acyl-carrier protein]

The pathway described above: Fatty acid biosynthesis - Sphingomonas sp. NIC1
KEGG pathway snj00061
Class: Metabolism > Lipid metabolism

[Modules complete in this genome]
beta-Oxidation, acyl-CoA synthesis (M00086)
Fatty acid biosynthesis, initiation (M00082)
Fatty acid biosynthesis, elongation (M00083)

[Related pathways]
Citrate cycle (TCA cycle); Fatty acid degradation; beta-Alanine metabolism; Glycerolipid metabolism; Glycerophospholipid metabolism; Pyruvate metabolism; Lipoic acid metabolism
